Purine and Pyrimidine Biosynthesis in an organism or community that the file does not name
Subsystem of SRR9220757.asm1 (Gibbons-Lab/2021_microbiome_course_data), a genome-scale metabolic model of an organism or community that the file does not name. It holds 29 reactions and 32 genes.
The model file names no subsystems; reactions are grouped by the subsystem or pathway that their identifiers have in BiGG, VMH, KEGG or MetaCyc, so a group may be only a fragment of its pathway.

- 5-amino-1-(5-phospho-D-ribosyl)imidazole-4-carboxylate ⇌ 5-phosphoribosyl-5-carboxyaminoimidazole in the cytosol. Phosphoribosylaminoimidazole carboxylase (mutase rxn) (EC 5.4.99.18), encoded by k141_62_30 or k141_62_34. Rhea 13193, 13194; KEGG R07405; MetaNetX MNXR95645.
- L-Aspartate + Carbamoyl phosphate → N-Carbamoyl-L-aspartate + H+ + Phosphate in the cytosol. Aspartate carbamoyltransferase (EC 2.1.3.2), encoded by k141_18_85 or k141_18_86 or k141_18_88 or (k141_18_85 and k141_18_86). Rhea 20013, 20014; KEGG R01397; MetaNetX MNXR96080.
- (S)-Dihydroorotate + H2O ⇌ N-Carbamoyl-L-aspartate + H+ in the cytosol. Dihydroorotase (EC 3.5.2.3), encoded by k141_18_85 or k141_18_86 or k141_58_94. Rhea 24296, 24297; KEGG R01993; MetaNetX MNXR97428.
- ATP + L-Glutamine + H2O + UTP → ADP + CTP + L-Glutamate + 2 H+ + Phosphate in the cytosol. CTP synthase (glutamine) (EC 6.3.4.2), encoded by k141_25_161. Rhea 26426, 26427; KEGG R00573; MetaNetX MNXR96945.
- (S)-Dihydroorotate + Ubiquinone-8 → Orotate + Ubiquinol-8 in the cytosol. Dihydoorotic acid dehydrogenase (quinone8), encoded by k141_18_89 or k141_18_90 or (k141_18_89 and k141_18_90). Rhea 28687, 28688; MetaNetX MNXR97418.
- Orotidine 5'-phosphate + Diphosphate ⇌ Orotate + 5-Phospho-alpha-D-ribose 1-diphosphate in the cytosol. Orotate phosphoribosyltransferase (EC 2.4.2.10), encoded by k141_18_92. Rhea 10380, 10381; KEGG R01870; MetaNetX MNXR102231.
- L-Glutamine + H2O + 5-Phospho-alpha-D-ribose 1-diphosphate → L-Glutamate + Diphosphate + 5-Phospho-beta-D-ribosylamine in the cytosol. Glutamine phosphoribosyldiphosphate amidotransferase (EC 2.4.2.14), encoded by k141_62_38. Rhea 14905, 14906; KEGG R01072; MetaNetX MNXR100287.
- ATP + Glycine + 5-Phospho-beta-D-ribosylamine ⇌ ADP + N1-(5-Phospho-D-ribosyl)glycinamide + H+ + Phosphate in the cytosol. Phosphoribosylglycinamide synthase (EC 6.3.4.13), encoded by k141_62_42. KEGG R04144; MetaNetX MNXR103139.
- 10-Formyltetrahydrofolate + N1-(5-Phospho-D-ribosyl)glycinamide ⇌ N2-Formyl-N1-(5-phospho-D-ribosyl)glycinamide + H+ + 5,6,7,8-Tetrahydrofolate in the cytosol. Phosphoribosylglycinamide formyltransferase (EC 2.1.2.2), encoded by k141_62_40 or k141_62_42. Rhea 15053, 15054; KEGG R04325; MetaNetX MNXR99623.
- ATP + N2-Formyl-N1-(5-phospho-D-ribosyl)glycinamide + L-Glutamine + H2O → ADP + 2-(Formamido)-N1-(5-phospho-D-ribosyl)acetamidine + L-Glutamate + 2 H+ + Phosphate in the cytosol. Phosphoribosylformylglycinamidine synthase (EC 6.3.5.3), encoded by k141_62_36 or k141_62_37 or (k141_62_36 and k141_62_37). Rhea 17129, 17130; MetaNetX MNXR138721.
- ATP + 2-(Formamido)-N1-(5-phospho-D-ribosyl)acetamidine → ADP + 5-amino-1-(5-phospho-D-ribosyl)imidazole + H+ + Phosphate in the cytosol. Phosphoribosylaminoimidazole synthase (EC 6.3.3.1), encoded by k141_62_39 or k141_62_42. Rhea 23032, 23033; MetaNetX MNXR138720.
- 5-amino-1-(5-phospho-D-ribosyl)imidazole + ATP + Bicarbonate → 5-phosphoribosyl-5-carboxyaminoimidazole + ADP + H+ + Phosphate in the cytosol. Phosphoribosylaminoimidazole carboxylase (EC 6.3.4.18), encoded by k141_62_30 or k141_62_31 or k141_62_34. Rhea 19317, 19318; MetaNetX MNXR95644.
- 10-Formyltetrahydrofolate + 5-Amino-1-(5-Phospho-D-ribosyl)imidazole-4-carboxamide ⇌ 5-Formamido-1-(5-phospho-D-ribosyl)imidazole-4-carboxamide + 5,6,7,8-Tetrahydrofolate in the cytosol. Phosphoribosylaminoimidazolecarboxamide formyltransferase (EC 2.1.2.3), encoded by k141_62_41. Rhea 22192, 22193; KEGG R04560; MetaNetX MNXR95639.
- H2O + IMP ⇌ 5-Formamido-1-(5-phospho-D-ribosyl)imidazole-4-carboxamide in the cytosol. IMP cyclohydrolase (EC 2.1.2.3, 3.5.4.10), encoded by k141_62_41. Rhea 18445, 18446; KEGG R01127; MetaNetX MNXR100783.
- ATP + Formate + N1-(5-Phospho-D-ribosyl)glycinamide → ADP + N2-Formyl-N1-(5-phospho-D-ribosyl)glycinamide + H+ + Phosphate in the cytosol. GAR transformylase-T (EC 2.1.2.-), encoded by k141_62_31 or k141_62_40. Rhea 24829, 24830; KEGG R06974; MetaNetX MNXR100042.
- (S)-Dihydroorotate + Menaquinone 8 → Menaquinol 8 + Orotate in the cytosol. Dihydroorotic acid (menaquinone-8), encoded by k141_18_90 or (k141_18_89 and k141_18_90). Rhea 29199, 29200; MetaNetX MNXR97421.
- (S)-Dihydroorotate + O2 → Hydrogen peroxide + Orotate in the cytosol. Dihydoorotic acid dehydrogenase  irreversible (EC 1.3.99.11), encoded by k141_18_153 or (k141_18_89 and k141_18_90). Rhea 15441, 15442; MetaNetX MNXR97426.
- H+ + Orotidine 5'-phosphate → CO2 + UMP in the cytosol. Orotidine-5'-phosphate decarboxylase (EC 4.1.1.23), encoded by k141_18_91 or k141_18_92. Rhea 11596, 11597; KEGG R00965; MetaNetX MNXR102190.
- 5-amino-1-(5-phospho-D-ribosyl)imidazole-4-carboxylate + L-Aspartate + ATP → (S)-2-[5-Amino-1-(5-phospho-D-ribosyl)imidazole-4-carboxamido]succinate + ADP + H+ + Phosphate in the cytosol. Phosphoribosylaminoimidazolesuccinocarboxamide synthase (EC 6.3.2.6), encoded by k141_62_34. Rhea 22628, 22629; KEGG R04591; MetaNetX MNXR108987.
- (S)-2-[5-Amino-1-(5-phospho-D-ribosyl)imidazole-4-carboxamido]succinate ⇌ 5-Amino-1-(5-Phospho-D-ribosyl)imidazole-4-carboxamide + Fumarate in the cytosol. Adenylosuccinate lyase (EC 4.3.2.2), encoded by k141_62_32. Rhea 23920, 23921; KEGG R04559; MetaNetX MNXR108966.
- N6-(1,2-Dicarboxyethyl)-AMP ⇌ AMP + Fumarate in the cytosol. Adenylsuccinate lyase (EC 4.3.2.2), encoded by k141_62_32. Rhea 16853, 16854; KEGG R01083; MetaNetX MNXR95493.
- (S)-Dihydroorotate + Fumarate → Orotate + Succinate in the cytosol. Fumarate dependent DHORD (EC 1.3.98.1), encoded by k141_18_153. Rhea 30059, 30060; KEGG R01867; MetaNetX MNXR97425.
- Alpha-D-Ribose 5-phosphate + Uracil ⇌ H2O + Pseudouridine 5 phosphate in the cytosol. YUMP synthetase, encoded by k141_28_84 or k141_55_38 or (k141_18_82 and k141_39_27 and k141_60_22). MetaNetX MNXR103310.
- L-Aspartate + GTP + IMP → N6-(1,2-Dicarboxyethyl)-AMP + GDP + 2 H+ + Phosphate in the cytosol. Adenylosuccinate synthase (EC 6.3.4.4), encoded by k141_28_165. Rhea 15753, 15754; KEGG R01135; MetaNetX MNXR95495.
- DATP + GMP ⇌ DADP + GDP in the cytosol. Guanylate kinase  GMPdATP (EC 2.7.4.8), encoded by k141_10_105 or k141_18_149. MetaNetX MNXR100145.
- GMP + 2 H+ + NADPH → IMP + NADP+ + Ammonium in the cytosol. GMP reductase (EC 1.7.1.7), encoded by k141_62_45. Rhea 17185, 17186; KEGG R01134; MetaNetX MNXR100382.
- H2O + IMP + NAD+ → H+ + NADH + Xanthosine 5'-phosphate in the cytosol. IMP dehydrogenase (EC 1.1.1.205), encoded by k141_28_194. Rhea 11708, 11709; KEGG R01130; MetaNetX MNXR100830.
- ATP + Ammonium + Xanthosine 5'-phosphate → AMP + GMP + 2 H+ + Diphosphate in the cytosol. GMP synthase (EC 6.3.5.2), encoded by k141_28_146. Rhea 18301, 18302; KEGG R01230; MetaNetX MNXR100383.
- ATP + L-Glutamine + H2O + Xanthosine 5'-phosphate → AMP + L-Glutamate + GMP + 2 H+ + Diphosphate in the cytosol. GMP synthase (EC 6.3.5.2), encoded by k141_28_146. Rhea 11680, 11681; KEGG R01231; MetaNetX MNXR100384.